EMBL GEMs Subdoligranulum variabile DSM 15176: Fatty Acid Metabolism
Organism: Subdoligranulum variabile DSM 15176
4 reactions.
The model file names no subsystems; reactions are grouped by the subsystem or pathway that their identifiers have in BiGG, VMH, KEGG or MetaCyc, so a group may be only a fragment of its pathway.

reaction | equation | compartment | EC | gene rule | PMID
Fatty acid oxidation (tetradecanoate) | ATP + 7 CoA + 6 FAD + 6 H2O + 6 NAD+ + Tetradecanoate (n-C14:0) => 7 Acetyl-CoA + AMP + 6 FADH2 + 6 H+ + 6 NADH + Diphosphate | cytosol | - | - | -
FAO10 | ATP + 9 CoA + 7 FAD + 8 H2O + 8 NAD+ + Octadecenoate (n-C18:1) => 9 Acetyl-CoA + AMP + 7 FADH2 + 8 H+ + 8 NADH + Diphosphate | cytosol | - | - | -
Fatty acid oxidation (octadecanoate) | ATP + 9 CoA + 8 FAD + 8 H2O + 8 NAD+ + Octadecanoate (n-C18:0) => 9 Acetyl-CoA + AMP + 8 FADH2 + 8 H+ + 8 NADH + Diphosphate | cytosol | - | - | -
FAS200 | 3 H+ + Malonyl-CoA + 2 NADPH + Octadecanoate (n-C18:0) => CO2 + CoA + H2O + 2 NADP+ + Arachidic acid | cytosol | - | - | -